One subsystem of SRR9206504.asm1 (Gibbons-Lab/2021_microbiome_course_data), a genome-scale metabolic model of an organism or community that the file does not name: 21 reactions and 25 genes.
The model file names no subsystems; reactions are grouped by the subsystem or pathway that their identifiers have in BiGG, VMH, KEGG or MetaCyc, so a group may be only a fragment of its pathway.

1. Alkaline phosphatase (Dihydroneopterin)
   2-Amino-4-hydroxy-6-(erythro-1,2,3-trihydroxypropyl)dihydropteridine triphosphate + 3 H2O → Dihydroneopterin + 2 H+ + 3 Phosphate  (cytosol)
   Genes: k141_82_351

2. GTP cyclohydrolase II
   GTP + 3 H2O → 2 5 Diamino 6 hydroxy 4 5 phosphoribosylamino pyrimidine + Formate + 2 H+ + Diphosphate  (cytosol)
   Genes: k141_78_7

3. ATP:GTP 3'-diphosphotransferase, EC 2.7.6.5
   ATP + GTP → AMP + Guanosine 3'-diphosphate 5'-triphosphate + H+  (cytosol)
   Genes: k141_91_155
   Rhea 22088, 22089; KEGG R00429; MetaNetX MNXR100457

4. 6-hydroxymethyl-dihydropterin pyrophosphokinase
   6-hydroxymethyl dihydropterin + ATP → 6-hydroxymethyl-dihydropterin pyrophosphate + AMP + H+  (cytosol)
   Genes: k141_66_72

5. Lipoate-ATP adenylate transferase
   ATP + H+ + Lipoate → Lipoyl-AMP + Diphosphate  (cytosol)
   Genes: k141_25_30

6. Nicotinamide ribonucleotide phosphohydrolase
   H2O + NMN → Phosphate + N Ribosylnicotinamide  (cytosol)
   Genes: k141_11_57

7. Purine-nucleoside phosphorylase
   Phosphate + N Ribosylnicotinamide ⇌ Nicotinamide + Alpha-D-Ribose 1-phosphate + H+  (cytosol)
   Genes: k141_37_14

8. Nucleotide phosphatase
   Nicotinate D-ribonucleoside + Phosphate ⇌ Nicotinate + Alpha-D-Ribose 1-phosphate + H+  (cytosol)
   Genes: k141_37_14

9. Pantothenate synthase
   Beta-Alanine + ATP + (R)-Pantoate → AMP + (R)-Pantothenate + Diphosphate + H+  (cytosol)
   Genes: k141_21_17

10. Phosphopantothenate-cysteine ligase
   D-4'-Phosphopantothenate + CTP + L-Cysteine → N-((R)-4-Phosphopantothenoyl)-L-cysteine + CMP + Diphosphate + H+  (cytosol)
   Genes: k141_34_6

11. Pyridoxal kinase
   ATP + Pyridoxal → ADP + Pyridoxal 5'-phosphate + H+  (cytosol)
   Genes: k141_88_148

12. Riboflavin kinase
   ATP + Riboflavin C17H20N4O6 → ADP + FMN C17H19N4O9P + H+  (cytosol)
   Genes: k141_11_93

13. FMN adenylyltransferase
   ATP + FMN C17H19N4O9P + H+ → Flavin adenine dinucleotide oxidized + Diphosphate  (cytosol)
   Genes: k141_11_93

14. Riboflavin synthase
   4-(1-D-Ribitylamino)-5-aminouracil + 3,4-dihydroxy-2-butanone 4-phosphate → 6,7-Dimethyl-8-(1-D-ribityl)lumazine + 2 H2O + Phosphate  (cytosol)
   Genes: k141_21_38

15. Staphyloferrin A Mediated Iron Acquisition
   Fe2+ + Staphyloferrin A ⇌ Iron bound extracellular staphyloferrin A  (extracellular space)
   Genes: k141_61_310

16. Staphyloferrin B Mediated Iron Acquisition
   Fe2+ + Staphyloferrin B ⇌ Iron bound extracellular staphyloferrin B  (extracellular space)
   Genes: k141_61_310

17. Superoxide dismutase
   2 Superoxide anion + 2 H+ → Hydrogen peroxide + O2  (cytosol)
   Genes: k141_53_106

18. Hydrogen peroxide reductase (thioredoxin), EC 1.11.1.15, 1.11.1.16
   Hydrogen peroxide + Reduced thioredoxin → 2 H2O + Oxidized thioredoxin  (cytosol)
   Genes: k141_10_19 or k141_11_369 or k141_61_120 or k141_91_129 or k141_9_10 or (k141_10_19 and k141_39_75) or (k141_10_19 and k141_91_129) or (k141_11_369 and k141_91_129) or (k141_39_75 and k141_61_120) or (k141_10_19 and k141_11_369 and k141_91_129) or (k141_11_369 and k141_11_370 and k141_61_120)
   MetaNetX MNXR104815

19. Glycine-cleavage complex
   GcvH N6-(lipoyl)lysine + Glycine + H+ → CO2 + S-Aminomethyldihydrolipoylprotein (gcvH)  (cytosol)
   Genes: k141_11_80 and k141_86_274

20. Glycine cleavage complex
   S-Aminomethyldihydrolipoylprotein (gcvH) + 5,6,7,8-Tetrahydrofolate → Dihydrolipolprotein (gcvH) + 5,10-Methylenetetrahydrofolate + Ammonium  (cytosol)
   Genes: k141_11_80 and k141_39_99

21. Glycine-cleavage complex
   Dihydrolipolprotein (gcvH) + Nicotinamide adenine dinucleotide ⇌ GcvH N6-(lipoyl)lysine + H+ + Nicotinamide adenine dinucleotide - reduced  (cytosol)
   Genes: k141_11_80 and k141_25_29

Genes: k141_82_351, k141_11_93, k141_11_80, k141_86_274, k141_39_99, k141_25_29, k141_78_7, k141_91_155, k141_66_72, k141_25_30, k141_11_57, k141_37_14, k141_21_17, k141_34_6, k141_88_148, k141_21_38, k141_61_310, k141_53_106, k141_10_19, k141_11_369, k141_61_120, k141_91_129, k141_9_10, k141_39_75, k141_11_370

Subsystem: Cofactor and Prosthetic Group Metabolism